Isoquinoline alkaloid biosynthesis in Phocaeicola plebeius DSM 17135
Subsystem of Bacteroides_plebeius_DSM_17135_SEED_model (LuisSoares/MMinte), a genome-scale metabolic model of Phocaeicola plebeius DSM 17135. It holds 3 reactions and 1 gene.
The model file names no subsystems; reactions are grouped by the subsystem or pathway that their identifiers have in BiGG, VMH, KEGG or MetaCyc, so a group may be only a fragment of its pathway.

- 2 O2 + H+ + Isocorypalmine <=> 2 H2O2 + Columbamine in the cytosol_0. (S)-Tetrahydrocolumbamine:oxigen oxidoreductase (EC 1.3.3.8), encoded by fig|484018.6.peg.1428.
- 2 O2 + H+ + Tetrahydropalmatine <=> 2 H2O2 + Palmatine in the cytosol_0. tetrahydropalmatine:oxygen oxidoreductase (EC 1.3.3.8), encoded by fig|484018.6.peg.1428.
- 2 O2 + H+ + (S)-Canadine <=> 2 H2O2 + Berberine in the cytosol_0. (S)-Tetrahydroberberine:oxigen oxidoreductase (EC 1.3.3.8), encoded by fig|484018.6.peg.1428.